Biosynthesis of unsaturated fatty acids in Moraxella catarrhalis
Subsystem of 480.217 (emmamglass/ProbioticsAndWomensHealth), a genome-scale metabolic model of Moraxella catarrhalis. It holds 3 reactions and 5 genes.
The model file names no subsystems; reactions are grouped by the subsystem or pathway that their identifiers have in BiGG, VMH, KEGG or MetaCyc, so a group may be only a fragment of its pathway.
Identifiers like mcun:NCTC10297_00125 are KEGG genes, often of other species, which seem to stand in for this genome's matching genes.

1. rxn07573 (rxn07573_c), EC 1.1.1.-
   3-Oxostearoyl-CoA + NADPH + H+ <=> 3-Hydroxystearoyl-CoA + NADP  (cytosol)
   Genes: mcun:NCTC10297_00125 or bss:BSUW23_08680 or hqi:H9L05_06265 or mcat:MC25239_00476

2. rxn07725 (rxn07725_c), EC 4.2.1.-
   (6Z,9Z,12Z,15Z,18Z,21Z)-3-Hydroxytetracosahexa-6,9,12,15,18,21- enoyl-CoA <=> (2E,6Z,9Z,12Z,15Z,18Z,21Z)-Tetracosahepta-2,6,9,12,15,18,21-enoyl- CoA + H2O  (cytosol)
   Genes: mcat:MC25239_00129

3. rxn07741 (rxn07741_c), EC 4.2.1.-
   (6Z,9Z,12Z,15Z,18Z)-3-Hydroxytetracosapenta-6,9,12,15,18-enoyl-CoA <=> (2E,6Z,9Z,12Z,15Z,18Z)-Tetracosahexa-2,6,9,12,15,18-enoyl-CoA + H2O  (cytosol)
   Genes: mcat:MC25239_00129

Genes: mcun:NCTC10297_00125, bss:BSUW23_08680, hqi:H9L05_06265, mcat:MC25239_00476, mcat:MC25239_00129